Generated by homology with MetaCyc database (JunGeng/Microbiota-D3): nicotine biosynthesis
Organism: Akkermansia muciniphila
3 reactions and 3 genes.

1. L-aspartate oxidase (L-ASPARTATE-OXID-RXN), EC 1.4.3.16
   L-aspartate + oxygen -> hydrogen peroxide + 2-iminosuccinate + H+  (system)
   Genes: WP_012420120.1
   Rhea 25877; KEGG R00481, R00357

2. quinolinate synthase (QUINOLINATE-SYNTHA-RXN), EC 2.5.1.72
   glycerone phosphate + 2-iminosuccinate -> phosphate + quinolinate + 2 H2O  (system)
   Genes: nadA [WP_012421172.1]
   Rhea 25889; KEGG R04292

3. quinolinate phosphoribosyl transferase (decarboxylating);quinolinate phosphoribosyltransferase (decarboxylating);nicotinate-nucleotide pyrophosphorylase (QUINOPRIBOTRANS-RXN), EC 2.4.2.19
   2 H+ + 5-phospho-alpha-D-ribose 1-diphosphate + quinolinate -> CO2 + beta-nicotinate D-ribonucleotide + diphosphate  (system)
   Genes: WP_012420303.1
   Rhea 12735; KEGG R03348

Genes: WP_012420120.1, WP_012420303.1, nadA